One subsystem of EMBL GEMs Marmoricola scoriae DSM 22127, a genome-scale metabolic model of Marmoricola scoriae DSM 22127: 4 reactions and 2 genes.
The model file names no subsystems; reactions are grouped by the subsystem or pathway that their identifiers have in BiGG, VMH, KEGG or MetaCyc, so a group may be only a fragment of its pathway.

1. Benzoate CoA ligase, EC 6.2.1.25
   ATP + CoA + 4 H+ + Benzoate -> AMP + Diphosphate + Benzoyl-CoA  (cytosol)
   Genes: WP_091734203.1

2. Succinyl:benzoate CoA transferase
   4 H+ + Succinyl-CoA + Benzoate <-> Succinate + Benzoyl-CoA  (cytosol)
   Genes: WP_091733536.1

3. Succinyl:4-hydroxybenzoate CoA transferase
   4-Hydroxybenzoate + Succinyl-CoA <-> Succinate + 4 hydroxybenoyl CoA  (cytosol)
   Genes: WP_091733536.1

4. 4-hydroxybenzoate--coenzyme A ligase, EC 6.2.1.27
   4-Hydroxybenzoate + ATP + CoA -> AMP + Diphosphate + 4 hydroxybenoyl CoA  (cytosol)
   Genes: WP_091734203.1

Genes: WP_091734203.1, WP_091733536.1

Subsystem: Aromatic Compound degradation